A KEGG organism pathway
Organism: Salmonella enterica subsp. enterica serovar Typhimurium ST4/74 (Prokaryotes > Bacteria > Enterobacteria > Salmonella)
Projected from a reference pathway through KEGG orthologs, so not all of it need apply to this organism.

## Reactions
  Digalactosylceramide => Galactosylceramide. Digalactosylceramide + H2O <=> Galactosylceramide + D-Galactose (R04019, EC 3.2.1.22). Catalysed by alpha-galactosidase: melA (STM474_4494).
  Sulfatide => Galactosylceramide. Sulfatide + H2O <=> Galactosylceramide + Sulfate (R04856, EC 3.1.6.1). Catalysed by arylsulfatase: STM474_0038, STM474_3271.
  Glucosylceramide => N-Acylsphingosine. Glucosylceramide + H2O <=> D-Glucose + N-Acylsphingosine (R01498, EC 3.2.1.45). Catalysed by glucosylceramidase: srfJ (STM474_4623).
  alpha-D-Galactosyl-(1->4)-beta-D-galactosyl-(1->4)-beta-D-glucosyl-(1<->1)-ceramide => Lactosylceramide. alpha-D-Galactosyl-(1->4)-beta-D-galactosyl-(1->4)-beta-D-glucosyl-(1<->1)-ceramide + H2O <=> D-Galactose + Lactosylceramide (R03618, EC 3.2.1.22). Catalysed by alpha-galactosidase: melA.
  D-Glucosylsphingosine => Sphingosine. D-Glucosylsphingosine + H2O <=> D-Glucose + Sphingosine (R13178, EC 3.2.1.45). Catalysed by glucosylceramidase: srfJ.

## Compounds on the reference map, across all species
L-Serine; Palmitoyl-CoA; N-Acylsphingosine; Sphingosine; Ethanolamine phosphate; Sphingomyelin; Sphinganine; Sphinganine 1-phosphate; Glucosylceramide; Lactosylceramide; Psychosine; Galactosylceramide; 3-Dehydrosphinganine; Ceramide 1-phosphate; D-Glucosylsphingosine; Globoside; Lactosylceramide sulfate; Sphingosyl-phosphocholine; GM3; alpha-D-Galactosyl-(1->4)-beta-D-galactosyl-(1->4)-beta-D-glucosyl-(1<->1)-ceramide; N-Acetyl-D-galactosaminyl-(N-acetylneuraminyl)-D-galactosyl-D-glucosylceramide; D-Galactosyl-N-acetyl-D-galactosaminyl-(N-acetylneuraminyl)-D-galactosyl-D-glucosylceramide; Ceramide 2-aminoethylphosphonate; Ceramide phosphoethanolamine; Sphingosine 1-phosphate; Sulfatide; Digalactosylceramide; Digalactosylceramide sulfate; GM4; GA2; GA1; Dihydroceramide; Phytosphingosine; Phytoceramide; Gangliotriaosylceramide-II3 sulfate; Oxidized ceramide

The pathway described above: Sphingolipid metabolism - Salmonella enterica subsp. enterica serovar Typhimurium ST4/74
KEGG pathway seb00600
Class: Metabolism > Lipid metabolism

## Related pathways
  Glycine, serine and threonine metabolism
